Organism: Rattus norvegicus
Category: Metabolic
Propagated by homology from PW020121

## Description
A triglyceride (TG, triacylglycerol, TAG, or triacylglyceride) is an ester derived from glycerol and three fatty acids. Triglycerides are the main constituents of body fat in humans and other animals, as well as vegetable fat. They are also present in the blood to enable the bidirectional transference of adipose fat and blood glucose from the liver, and are a major component of human skin oils. (Wikipedia) De novo biosynthesis of triglycerides is also known as the phosphatidic acid pathway, and it is mainly associated with the liver and adipose tissue. All membrane-localized enzymes are coloured dark green in the image. First, dihydroxyacetone phosphate (or glycerone phosphate) from glycolysis is used by the cytosolic enzyme glycerol-3-phosphate dehydrogenase [NAD(+)] to synthesize sn-glycerol 3-phosphate. Second, the mitochondrial outer membrane enzyme glycerol-3-phosphate acyltransferase esterifies an acyl-group to the sn-1 position of sn-glycerol 3-phosphate to form 1-acyl-sn-glycerol 3-phosphate (lysophosphatidic acid or LPA). The next three steps are localized to the endoplasmic reticulum membrane. The enzyme 1-acyl-sn-glycerol-3-phosphate acyltransferase converts LPA into phosphatidic acid (1,2-diacyl-sn-glycerol 3-phosphate) by esterifying an acyl-group to the sn-2 position of the glycerol backbone. Next, magnesium-dependent phosphatidate phosphatase catalyzes the conversion of phosphatidic acid into diacylglycerol. Last, the enzyme diacylglycerol O-acyltransferase synthesizes triacylglycerol from diacylglycerol and a fatty acyl-CoA.

## Proteins
Glycerol-3-phosphate dehydrogenase [NAD(+)], cytoplasmic (Gpd1, Q5I0F4)

## Metabolites
Coenzyme A; DG(20:0/18:3(6Z,9Z,12Z)/0:0); Dihydroxyacetone phosphate; Eicosanoyl-CoA; Eicosapentaenoyl-CoA; Glycerol 3-phosphate; Hydrogen Ion; LysoPA(20:0/0:0); NAD; NADH; PA(20:0/18:3(6Z,9Z,12Z)); Phosphate; TG(20:0/18:3(6Z,9Z,12Z)/20:5(5Z,8Z,11Z,14Z,17Z)); Water; γ-Linolenoyl-CoA

## Reactions among these elements
1. Dihydroxyacetone phosphate + NADH => Glycerol 3-phosphate + NAD; enzyme: Glycerol-3-phosphate dehydrogenase [NAD(+)], cytoplasmic
2. Eicosanoyl-CoA + Glycerol 3-phosphate => Coenzyme A + LysoPA(20:0/0:0); enzyme: Glycerol-3-phosphate acyltransferase (Gpat2)
3. LysoPA(20:0/0:0) + γ-Linolenoyl-CoA => Coenzyme A + PA(20:0/18:3(6Z,9Z,12Z)); enzyme: 1-Acyl-sn-glycerol-3-phosphate acyltransferase
4. PA(20:0/18:3(6Z,9Z,12Z)) + Water => DG(20:0/18:3(6Z,9Z,12Z)/0:0) + Phosphate; enzyme: Phosphatidate phosphatase
5. DG(20:0/18:3(6Z,9Z,12Z)/0:0) + Eicosapentaenoyl-CoA => TG(20:0/18:3(6Z,9Z,12Z)/20:5(5Z,8Z,11Z,14Z,17Z)) + Coenzyme A; enzyme: Diacylglycerol O-acyltransferase

Pathway: De Novo Triacylglycerol Biosynthesis TG(20:0/18:3(6Z,9Z,12Z)/20:5(5Z,8Z,11Z,14Z,17Z)) (PW170835)